NADP and NAD degradation in an organism or community that the file does not name
Subsystem of A. niger genome-scale model (opencobra/cobratoolbox), a genome-scale metabolic model of an organism or community that the file does not name. It holds 8 reactions.

1. NADPH phosphatase (590)
   H2O + NADP(+) => NAD(+) + Orthophosphate  (cytoplasm)

2. acid phosphatase (591)
   H2O + NAD(+) => ADP + Nicotinamide D-ribonucleoside  (cytoplasm)

3. nicotinate nucleotide amidase (595)
   H2O + Nicotinamide D-ribonucleoside => Nicotinate D-ribonucleoside + NH3  (cytoplasm)

4. NAD-glycohydrolase (592), EC 3.2.2.5
   H2O + NAD(+) => ADP-Ribose + Nicotinamide  (cytoplasm)

5. NMN nucleosidase (596), EC 3.2.2.14
   H2O + Nicotinamide D-ribonucleotide <=> Nicotinamide + D-Ribose 5-phosphate  (cytoplasm)

6. NAD pyrophosphatase (593), EC 3.6.1.22
   H2O + NAD(+) => AMP + Nicotinamide D-ribonucleotide  (cytoplasm)

7. 5'-nucleotidase (594), EC 3.1.3.5
   H2O + Nicotinamide D-ribonucleotide => Nicotinamide D-ribonucleoside + Orthophosphate  (cytoplasm)

8. 5'-nucleotidase (597), EC 3.1.3.5
   H2O + Nicotinate D-ribonucleotide => Nicotinate D-ribonucleoside + Orthophosphate  (cytoplasm)